Organism: Saccharomyces cerevisiae S288C
Source: YMDB

Metabolites:
Coenzyme A; CDP; Palmitic acid; Glycerol 3-phosphate; Cytidine triphosphate; Glycerol; cerotic acid; hydron; water; phosphate; PA(16:0/16:1(9Z)); DG(15:0/15:1(9Z)/0:0); LPA(15:0/0:0); MG(16:0/0:0/0:0); PA(15:0/15:1(9Z)); TG(15:0/15:1(9Z)/15:1(9Z))

Pathway: Triacylglycerol metabolism TG(15:0/15:1(9Z)/15:1(9Z)) (PW007697)